Cardiolipin Biosynthesis CL(10:0(3-OH)/17:0cycw7/10:0(3-OH)/17:0cycw7) (SMP0670046)

Organism: Escherichia coli (strain SE11)
Category: Metabolite Pathway / Metabolic
Propagated by homology from SMP0641358

Summary:
Phospholipids are membrane components in E. coli. The major phospholipids of E. coli are phosphatidylethanolamine, phosphatidylglycerol, and cardiolipin. All phospholipids contain sn-glycerol-3-phosphate esterified with fatty acids at the sn-1 and sn-2 positions. The reaction starts from a glycerone phosphate (dihydroxyacetone phosphate) produced in glycolysis. The glycerone phosphate is transformed into an sn-glycerol 3-phosphate (glycerol 3 phosphate) by NADPH-driven glycerol-3-phosphate dehydrogenase. sn-Glycerol 3-phosphate is transformed to a 1-acyl-sn-glycerol 3-phosphate (lysophosphatidic acid). This can be achieved by an sn-glycerol-3-phosphate acyltransferase that interacts either with a long-chain acyl-CoA or with an acyl-[acp]. The 1-acyl-sn-glycerol 3-phosphate is transformed into a 1,2-diacyl-sn-glycerol 3-phosphate (phosphatidic acid) through a 1-acylglycerol-3-phosphate O-acyltransferase. This compound is then converted into a CPD-diacylglycerol through a CTP phosphatidate cytididyltransferase. CPD-diacylglycerol can be transformed either into an L-1-phosphatidylserine or an L-1-phosphatidylglycerol-phosphate through a phosphatidylserine synthase or a phosphatidylglycerophosphate synthase, respectively. The L-1-phosphatidylserine transforms into L-1-phosphatidylethanolamine through a phosphatidylserine decarboxylase. On the other hand, L-1-phosphatidylglycerol-phosphate gets transformed into an L-1-phosphatidyl-glycerol through a phosphatidylglycerophosphatase. These 2 products combine to produce a cardiolipin and an ethanolamine. The L-1 phosphatidyl-glycerol can also interact with cardiolipin synthase resulting in a glycerol and a cardiolipin.